# Carbon metabolism - Uruburuella testudinis
KEGG pathway ute01200
Organism: Uruburuella testudinis (Prokaryotes > Bacteria > Betaproteobacteria > Uruburuella)
Projected from a reference pathway through KEGG orthologs, so not all of it need apply to this organism.
Only part of this genome's gene assignments is listed here.
Class: Pathway map

[Pentose phosphate pathway (Pentose phosphate cycle) (module M00004, complete in this genome)]
(1) beta-D-Glucose 6-phosphate => D-Glucono-1,5-lactone 6-phosphate. beta-D-Glucose 6-phosphate + NADP+ <=> D-Glucono-1,5-lactone 6-phosphate + NADPH + H+ (R02736, EC 1.1.1.363, 1.1.1.49). Catalysed by glucose-6-phosphate 1-dehydrogenase: zwf (LVJ83_03635). Alternatively: beta-D-Glucose 6-phosphate + NAD+ <=> D-Glucono-1,5-lactone 6-phosphate + NADH + H+ (R10907, EC 1.1.1.363). Catalysed by glucose-6-phosphate 1-dehydrogenase: zwf.
(2) D-Glucono-1,5-lactone 6-phosphate => 6-Phospho-D-gluconate. D-Glucono-1,5-lactone 6-phosphate + H2O <=> 6-Phospho-D-gluconate (R02035, EC 3.1.1.31). Catalysed by 6-phosphogluconolactonase: pgl (LVJ83_03640).
(3) 6-Phospho-D-gluconate => D-Ribulose 5-phosphate. 6-Phospho-D-gluconate + NADP+ <=> D-Ribulose 5-phosphate + CO2 + NADPH + H+ (R01528, EC 1.1.1.44). Catalysed by 6-phosphogluconate dehydrogenase: gnd (LVJ83_00280). Alternatively: 6-Phospho-D-gluconate + NAD+ <=> D-Ribulose 5-phosphate + CO2 + NADH + H+ (R10221, EC 1.1.1.343). Catalysed by 6-phosphogluconate dehydrogenase: gnd.
(4) D-Ribulose 5-phosphate <=> D-Xylulose 5-phosphate (R01529, EC 5.1.3.1). Catalysed by ribulose-phosphate 3-epimerase: rpe (LVJ83_06410).
(5) From the product of step 3: D-Ribulose 5-phosphate <=> D-Ribose 5-phosphate. D-Ribose 5-phosphate <=> D-Ribulose 5-phosphate (R01056, EC 5.3.1.6). Catalysed by ribose 5-phosphate isomerase A: rpiA (LVJ83_03705).
(6) D-Ribose 5-phosphate + D-Xylulose 5-phosphate <=> Sedoheptulose 7-phosphate + D-Glyceraldehyde 3-phosphate. Sedoheptulose 7-phosphate + D-Glyceraldehyde 3-phosphate <=> D-Ribose 5-phosphate + D-Xylulose 5-phosphate (R01641, EC 2.2.1.1). Catalysed by transketolase: LVJ83_01655, LVJ83_01660, tkt (LVJ83_10060).
(7) Sedoheptulose 7-phosphate + D-Glyceraldehyde 3-phosphate <=> D-Erythrose 4-phosphate + D-Fructose 6-phosphate (R08575, EC 2.2.1.2). Catalysed by transaldolase: tal (LVJ83_02450).
(8) D-Erythrose 4-phosphate + D-Xylulose 5-phosphate <=> D-Fructose 6-phosphate + D-Glyceraldehyde 3-phosphate. D-Fructose 6-phosphate + D-Glyceraldehyde 3-phosphate <=> D-Erythrose 4-phosphate + D-Xylulose 5-phosphate (R01067, EC 2.2.1.1). Catalysed by transketolase: LVJ83_01655, LVJ83_01660, tkt.
(9) D-Fructose 6-phosphate <=> alpha-D-Glucose 6-phosphate. alpha-D-Glucose 6-phosphate <=> D-Fructose 6-phosphate (R13199, EC 5.3.1.9). Catalysed by glucose-6-phosphate isomerase: pgi (LVJ83_00760), pgi (LVJ83_03655).
(10) alpha-D-Glucose 6-phosphate <=> beta-D-Glucose 6-phosphate (R02739, EC 5.3.1.9). Catalysed by glucose-6-phosphate isomerase: pgi.

[Citrate cycle (TCA cycle, Krebs cycle) (module M00009, complete in this genome)]
(1) Acetyl-CoA + Oxaloacetate <=> Citrate. Citrate + CoA <=> Acetyl-CoA + H2O + Oxaloacetate (R00351, EC 2.3.3.1, 2.3.3.5). Catalysed by citrate synthase: gltA (LVJ83_05130); 2-methylcitrate synthase: prpC (LVJ83_02765).
(2) Citrate => Isocitrate. Citrate <=> cis-Aconitate + H2O (R01325, EC 4.2.1.3). Catalysed by aconitate hydratase 2 / 2-methylisocitrate dehydratase: acnB (LVJ83_03170). Then: Isocitrate <=> cis-Aconitate + H2O (R01900, EC 4.2.1.3). Catalysed by aconitate hydratase 2 / 2-methylisocitrate dehydratase: acnB. Alternatively: Citrate <=> Isocitrate (R01324, EC 4.2.1.3). Catalysed by aconitate hydratase 2 / 2-methylisocitrate dehydratase: acnB.
(3) Isocitrate => 2-Oxoglutarate. Isocitrate + NADP+ <=> Oxalosuccinate + NADPH + H+ (R01899, EC 1.1.1.42). Catalysed by isocitrate dehydrogenase: icd (LVJ83_09440). Then: Oxalosuccinate <=> 2-Oxoglutarate + CO2 (R00268, EC 1.1.1.42). Catalysed by isocitrate dehydrogenase: icd. Alternatively: Isocitrate + NADP+ <=> 2-Oxoglutarate + CO2 + NADPH + H+ (R00267, EC 1.1.1.42). Catalysed by isocitrate dehydrogenase: icd.
(4) 2-Oxoglutarate + Enzyme N6-(lipoyl)lysine => [Dihydrolipoyllysine-residue succinyltransferase] S-succinyldihydrolipoyllysine. 2-Oxoglutarate + Thiamin diphosphate <=> 3-Carboxy-1-hydroxypropyl-ThPP + CO2 (R00621, EC 1.2.4.2). Catalysed by 2-oxoglutarate dehydrogenase E1 component: LVJ83_05135. Then: 3-Carboxy-1-hydroxypropyl-ThPP + Enzyme N6-(lipoyl)lysine <=> [Dihydrolipoyllysine-residue succinyltransferase] S-succinyldihydrolipoyllysine + Thiamin diphosphate (R03316, EC 1.2.4.2). Catalysed by 2-oxoglutarate dehydrogenase E1 component: LVJ83_05135. Alternatively: 2-Oxoglutarate + Enzyme N6-(lipoyl)lysine <=> [Dihydrolipoyllysine-residue succinyltransferase] S-succinyldihydrolipoyllysine + CO2 (R01700, EC 1.2.4.2). Catalysed by 2-oxoglutarate dehydrogenase E1 component: LVJ83_05135.
(5) [Dihydrolipoyllysine-residue succinyltransferase] S-succinyldihydrolipoyllysine => Succinyl-CoA + Enzyme N6-(dihydrolipoyl)lysine. Succinyl-CoA + Enzyme N6-(dihydrolipoyl)lysine <=> CoA + [Dihydrolipoyllysine-residue succinyltransferase] S-succinyldihydrolipoyllysine (R02570, EC 2.3.1.61). Catalysed by 2-oxoglutarate dehydrogenase E2 component (dihydrolipoamide succinyltransferase): odhB (LVJ83_05140).
(6) Enzyme N6-(dihydrolipoyl)lysine => Enzyme N6-(lipoyl)lysine. Enzyme N6-(dihydrolipoyl)lysine + NAD+ <=> Enzyme N6-(lipoyl)lysine + NADH + H+ (R07618, EC 1.8.1.4). Catalysed by dihydrolipoyl dehydrogenase: LVJ83_03805, lpdA (LVJ83_05150), lpdA (LVJ83_07760).
(7) Succinyl-CoA <=> Succinate. ATP + Succinate + CoA <=> ADP + Orthophosphate + Succinyl-CoA (R00405, EC 6.2.1.5). Catalysed by succinyl-CoA synthetase alpha subunit: sucD (LVJ83_06290); succinyl-CoA synthetase beta subunit: sucC (LVJ83_06285).
(8) Succinate <=> Fumarate. Quinone + Succinate <=> Hydroquinone + Fumarate (R02164, EC 1.3.5.1). Catalysed by succinate dehydrogenase flavoprotein subunit: sdhA (LVJ83_05115); succinate dehydrogenase iron-sulfur subunit: LVJ83_05120; succinate dehydrogenase cytochrome b subunit: sdhC (LVJ83_05105); succinate dehydrogenase membrane anchor subunit: sdhD (LVJ83_05110).
(9) Fumarate <=> (S)-Malate. (S)-Malate <=> Fumarate + H2O (R01082, EC 4.2.1.2). Catalysed by fumarate hydratase, class I: LVJ83_08580, LVJ83_08605; fumarate hydratase, class II: fumC (LVJ83_01835).
(10) (S)-Malate => Oxaloacetate. (S)-Malate + NAD+ <=> Oxaloacetate + NADH + H+ (R00342, EC 1.1.1.37). Catalysed by malate dehydrogenase: LVJ83_05095. Alternatively: (S)-Malate + Quinone <=> Oxaloacetate + Hydroquinone (R00361, EC 1.1.5.4). Catalysed by malate dehydrogenase (quinone): mqo (LVJ83_02750).

[Methylcitrate cycle (module M00982, complete in this genome)]
(1) Oxaloacetate + Propanoyl-CoA <=> 2-Methylcitrate. 2-Methylcitrate + CoA <=> Propanoyl-CoA + Oxaloacetate + H2O (R00931, EC 2.3.3.5). Catalysed by 2-methylcitrate synthase: prpC.
(2) 2-Methylcitrate => 2-Methyl-trans-aconitate. 2-Methylcitrate <=> 2-Methyl-trans-aconitate + H2O (R11263, EC 4.2.1.117). Catalysed by 2-methylcitrate dehydratase (2-methyl-trans-aconitate forming): acnD (LVJ83_02755).
(3) 2-Methyl-trans-aconitate <=> (Z)-But-2-ene-1,2,3-tricarboxylate (R11264, EC 5.3.3.-). Catalysed by 2-methylaconitate isomerase: prpF (LVJ83_02735).
(4) (Z)-But-2-ene-1,2,3-tricarboxylate <=> (2S,3R)-3-Hydroxybutane-1,2,3-tricarboxylate. (2S,3R)-3-Hydroxybutane-1,2,3-tricarboxylate <=> (Z)-But-2-ene-1,2,3-tricarboxylate + H2O (R04425, EC 4.2.1.99). Catalysed by aconitate hydratase 2 / 2-methylisocitrate dehydratase: acnB.
(5) (2S,3R)-3-Hydroxybutane-1,2,3-tricarboxylate <=> Succinate. (2S,3R)-3-Hydroxybutane-1,2,3-tricarboxylate <=> Pyruvate + Succinate (R00409, EC 4.1.3.30). Catalysed by isocitrate/methylisocitrate lyase: LVJ83_12335; methylisocitrate lyase: prpB (LVJ83_02770).
(6) Succinate <=> Fumarate. Reaction R02164 (sdhA, LVJ83_05120, sdhC, sdhD), as in step 8 of module M00009.
(7) Fumarate <=> (S)-Malate. Reaction R01082 (LVJ83_08580, LVJ83_08605, fumC), as in step 9 of module M00009.
(8) (S)-Malate => Oxaloacetate. Reaction R00342 (LVJ83_05095), as in step 10 of module M00009. Alternatively: Reaction R00361 (mqo), as in step 10 of module M00009.

[Glycolysis, core module involving three-carbon compounds (module M00002, complete in this genome)]
(1) Glycerone phosphate <=> D-Glyceraldehyde 3-phosphate. D-Glyceraldehyde 3-phosphate <=> Glycerone phosphate (R01015, EC 5.3.1.1). Catalysed by triosephosphate isomerase (TIM): tpiA (LVJ83_11930).
(2) D-Glyceraldehyde 3-phosphate <=> 3-Phospho-D-glyceroyl phosphate. D-Glyceraldehyde 3-phosphate + Orthophosphate + NAD+ <=> 3-Phospho-D-glyceroyl phosphate + NADH + H+ (R01061, EC 1.2.1.12). Catalysed by glyceraldehyde 3-phosphate dehydrogenase (phosphorylating): gap (LVJ83_00305), gap (LVJ83_03670).
(3) 3-Phospho-D-glyceroyl phosphate <=> 3-Phospho-D-glycerate. ATP + 3-Phospho-D-glycerate <=> ADP + 3-Phospho-D-glyceroyl phosphate (R01512, EC 2.7.2.3). Catalysed by phosphoglycerate kinase: LVJ83_01365.
(4) 3-Phospho-D-glycerate <=> 2-Phospho-D-glycerate. 2-Phospho-D-glycerate <=> 3-Phospho-D-glycerate (R01518, EC 5.4.2.11). Catalysed by 2,3-bisphosphoglycerate-dependent phosphoglycerate mutase: LVJ83_13195.
(5) 2-Phospho-D-glycerate <=> Phosphoenolpyruvate. 2-Phospho-D-glycerate <=> Phosphoenolpyruvate + H2O (R00658, EC 4.2.1.11). Catalysed by enolase 1/2/3: eno (LVJ83_09610).
(6) Phosphoenolpyruvate => Pyruvate. ATP + Pyruvate <=> ADP + Phosphoenolpyruvate (R00200, EC 2.7.1.40). Catalysed by pyruvate kinase: pyk (LVJ83_01305).

[Glyoxylate cycle (module M00012, complete in this genome)]
(1) Acetyl-CoA + Oxaloacetate <=> Citrate. Reaction R00351 (gltA, prpC), as in step 1 of module M00009.
(2) Citrate => cis-Aconitate. Reaction R01325 (acnB), as in step 2 of module M00009.
(3) cis-Aconitate => Isocitrate. Reaction R01900 (acnB), as in step 2 of module M00009.
(4) Isocitrate => Glyoxylate. Isocitrate <=> Succinate + Glyoxylate (R00479, EC 4.1.3.1). Catalysed by isocitrate/methylisocitrate lyase: LVJ83_12335.
(5) Acetyl-CoA + Glyoxylate <=> (S)-Malate. (S)-Malate + CoA <=> Acetyl-CoA + H2O + Glyoxylate (R00472, EC 2.3.3.9). Catalysed by malate synthase: LVJ83_10035.
(6) (S)-Malate <=> Oxaloacetate. Reaction R00342 (LVJ83_05095), as in step 10 of module M00009.

[Entner-Doudoroff pathway, glucose-6P => glyceraldehyde-3P + pyruvate (module M00008, complete in this genome)]
(1) beta-D-Glucose 6-phosphate => D-Glucono-1,5-lactone 6-phosphate. Reaction R02736 (zwf), as in step 1 of module M00004.
(2) D-Glucono-1,5-lactone 6-phosphate => 6-Phospho-D-gluconate. Reaction R02035 (pgl), as in step 2 of module M00004.
(3) 6-Phospho-D-gluconate => 2-Dehydro-3-deoxy-6-phospho-D-gluconate. 6-Phospho-D-gluconate <=> 2-Dehydro-3-deoxy-6-phospho-D-gluconate + H2O (R02036, EC 4.2.1.12). Catalysed by phosphogluconate dehydratase: edd (LVJ83_03630).
(4) 2-Dehydro-3-deoxy-6-phospho-D-gluconate <=> D-Glyceraldehyde 3-phosphate + Pyruvate (R05605, EC 4.1.2.14). Catalysed by 2-dehydro-3-deoxyphosphogluconate aldolase / (4S)-4-hydroxy-2-oxoglutarate aldolase: LVJ83_03625.

[Glycine cleavage system (module M00621, complete in this genome)]
(1) Glycine + Lipoylprotein <=> [Protein]-S8-aminomethyldihydrolipoyllysine + CO2 (R03425, EC 1.4.4.2). Catalysed by glycine cleavage system P protein (glycine dehydrogenase): gcvP (LVJ83_11170).
(2) [Protein]-S8-aminomethyldihydrolipoyllysine + Tetrahydrofolate <=> Dihydrolipoylprotein + 5,10-Methylenetetrahydrofolate + Ammonia (R04125, EC 2.1.2.10). Catalysed by glycine cleavage system T protein (aminomethyltransferase): gcvT (LVJ83_11205).
(3) Dihydrolipoylprotein => Lipoylprotein. Dihydrolipoylprotein + NAD+ <=> Lipoylprotein + NADH + H+ (R03815, EC 1.8.1.4). Catalysed by dihydrolipoyl dehydrogenase: LVJ83_03805, lpdA.
(4) From the substrate of step 2: Glycine + Tetrahydrofolate => Ammonia + 5,10-Methylenetetrahydrofolate. Glycine + Tetrahydrofolate + NAD+ <=> 5,10-Methylenetetrahydrofolate + Ammonia + CO2 + NADH + H+ (R01221, EC 1.4.1.27). Catalysed by glycine cleavage system P protein (glycine dehydrogenase): gcvP; dihydrolipoyl dehydrogenase: LVJ83_03805, lpdA; glycine cleavage system T protein (aminomethyltransferase): gcvT; glycine cleavage system H protein: gcvH (LVJ83_11195).

[Cysteine biosynthesis, serine => cysteine (module M00021, complete in this genome)]
(1) L-Serine => O-Acetyl-L-serine. L-Serine + Acetyl-CoA <=> O-Acetyl-L-serine + CoA (R00586, EC 2.3.1.30). Catalysed by serine O-acetyltransferase: cysE (LVJ83_10935).
(2) O-Acetyl-L-serine + Hydrogen sulfide => L-Cysteine. O-Acetyl-L-serine + Hydrogen sulfide <=> L-Cysteine + Acetate (R00897, EC 2.5.1.47). Catalysed by cysteine synthase: cysK (LVJ83_05075).

[Phosphate acetyltransferase-acetate kinase pathway, acetyl-CoA => acetate (module M00579, complete in this genome)]
(1) Acetyl-CoA <=> Acetyl phosphate. Acetyl-CoA + Orthophosphate <=> CoA + Acetyl phosphate (R00230, EC 2.3.1.8). Catalysed by phosphate acetyltransferase: pta (LVJ83_09875).
(2) Acetyl phosphate <=> Acetate. ATP + Acetate <=> ADP + Acetyl phosphate (R00315, EC 2.7.2.1). Catalysed by acetate kinase: LVJ83_02730, LVJ83_07915.

[Reductive pentose phosphate cycle (Calvin cycle) (module M00165, partly present)]
(1) CO2 + D-Ribulose 1,5-bisphosphate => 3-Phospho-D-glycerate. Reaction R00024.
(2) 3-Phospho-D-glycerate <=> 3-Phospho-D-glyceroyl phosphate. Reaction R01512 (LVJ83_01365), as in step 3 of module M00002.
(3) 3-Phospho-D-glyceroyl phosphate <=> D-Glyceraldehyde 3-phosphate. Reaction R01061 (gap), as in step 2 of module M00002.
(4) D-Glyceraldehyde 3-phosphate <=> Glycerone phosphate. Reaction R01015 (tpiA), as in step 1 of module M00002.
(5) D-Glyceraldehyde 3-phosphate + Glycerone phosphate <=> D-Fructose 1,6-bisphosphate. D-Fructose 1,6-bisphosphate <=> Glycerone phosphate + D-Glyceraldehyde 3-phosphate (R01068, EC 4.1.2.13). Catalysed by fructose-bisphosphate aldolase, class II: fba (LVJ83_01355).
(6) D-Fructose 1,6-bisphosphate => D-Fructose 6-phosphate. D-Fructose 1,6-bisphosphate + H2O <=> D-Fructose 6-phosphate + Orthophosphate (R00762, EC 3.1.3.11). Catalysed by fructose-1,6-bisphosphatase I: LVJ83_09150.
(7) D-Fructose 6-phosphate + D-Glyceraldehyde 3-phosphate <=> D-Erythrose 4-phosphate + D-Xylulose 5-phosphate. Reaction R01067 (LVJ83_01655, LVJ83_01660, tkt), as in step 8 of module M00004.
(8) D-Erythrose 4-phosphate + Glycerone phosphate => Sedoheptulose 1,7-bisphosphate. Sedoheptulose 1,7-bisphosphate <=> Glycerone phosphate + D-Erythrose 4-phosphate (R01829, EC 4.1.2.13). Catalysed by fructose-bisphosphate aldolase, class II: fba.
(9) From the product of step 7: D-Erythrose 4-phosphate + D-Fructose 6-phosphate <=> Sedoheptulose 7-phosphate + D-Glyceraldehyde 3-phosphate. Reaction R08575 (tal), as in step 7 of module M00004.
(10) From the product of step 8: Sedoheptulose 1,7-bisphosphate => Sedoheptulose 7-phosphate. Reaction R01845.
(11) Sedoheptulose 7-phosphate + D-Glyceraldehyde 3-phosphate <=> D-Ribose 5-phosphate + D-Xylulose 5-phosphate. Reaction R01641 (LVJ83_01655, LVJ83_01660, tkt), as in step 6 of module M00004.
(12) D-Ribose 5-phosphate <=> D-Ribulose 5-phosphate. Reaction R01056 (rpiA), as in step 5 of module M00004.
(13) From the product of step 11: D-Xylulose 5-phosphate <=> D-Ribulose 5-phosphate. Reaction R01529 (rpe), as in step 4 of module M00004.
(14) D-Ribulose 5-phosphate => D-Ribulose 1,5-bisphosphate. Reaction R01523.

[Formaldehyde assimilation, serine pathway (module M00346, partly present)]
(1) Glycine => L-Serine. 5,10-Methylenetetrahydrofolate + Glycine + H2O <=> Tetrahydrofolate + L-Serine (R00945, EC 2.1.2.1). Catalysed by glycine hydroxymethyltransferase: LVJ83_06965.
(2) L-Serine => Hydroxypyruvate. Reaction R00588.
(3) Hydroxypyruvate => D-Glycerate. D-Glycerate + NAD+ <=> Hydroxypyruvate + NADH + H+ (R01388, EC 1.1.1.29). Catalysed by glycerate dehydrogenase: LVJ83_00275.
(4) D-Glycerate => 2-Phospho-D-glycerate. Reaction R08572.
(5) 2-Phospho-D-glycerate <=> Phosphoenolpyruvate. Reaction R00658 (eno), as in step 5 of module M00002.
(6) Phosphoenolpyruvate => Oxaloacetate. Orthophosphate + Oxaloacetate <=> H2O + Phosphoenolpyruvate + CO2 (R00345, EC 4.1.1.31). Catalysed by phosphoenolpyruvate carboxylase: ppc (LVJ83_12320).
(7) Oxaloacetate <=> (S)-Malate. Reaction R00342 (LVJ83_05095), as in step 10 of module M00009.
(8) (S)-Malate => L-Malyl-CoA. Reaction R01256.
(9) L-Malyl-CoA <=> Glyoxylate. Reaction R00473.
(10) Glyoxylate => Glycine. Reaction R00588.

[Serine biosynthesis, glycerate-3P => serine (module M00020, partly present)]
(1) 3-Phospho-D-glycerate => 3-Phosphonooxypyruvate. Reaction R01513.
(2) 3-Phosphonooxypyruvate => O-Phospho-L-serine. O-Phospho-L-serine + 2-Oxoglutarate <=> 3-Phosphonooxypyruvate + L-Glutamate (R04173, EC 2.6.1.52). Catalysed by phosphoserine aminotransferase: serC (LVJ83_10705).
(3) O-Phospho-L-serine => L-Serine. O-Phospho-L-serine + H2O <=> L-Serine + Orthophosphate (R00582, EC 3.1.3.3). Catalysed by phosphoserine phosphatase: serB (LVJ83_11710).

[Further reactions]
- Acetyl-CoA => Malonyl-CoA. ATP + Acetyl-CoA + HCO3- <=> ADP + Orthophosphate + Malonyl-CoA (R00742, EC 6.4.1.2). Catalysed by acetyl-CoA carboxylase, biotin carboxylase subunit: accC (LVJ83_02500); acetyl-CoA carboxylase carboxyl transferase subunit alpha: LVJ83_07145; acetyl-CoA carboxylase carboxyl transferase subunit beta: accD (LVJ83_11530); acetyl-CoA carboxylase biotin carboxyl carrier protein: accB (LVJ83_02505).
- (S)-3-Hydroxybutanoyl-CoA <=> Acetoacetyl-CoA. (S)-3-Hydroxybutanoyl-CoA + NAD+ <=> Acetoacetyl-CoA + NADH + H+ (R01975, EC 1.1.1.35). Catalysed by 3-hydroxyacyl-CoA dehydrogenase: LVJ83_01285.
- Acetoacetyl-CoA <=> Acetyl-CoA. 2 Acetyl-CoA <=> CoA + Acetoacetyl-CoA (R00238, EC 2.3.1.9). Catalysed by acetyl-CoA C-acetyltransferase: LVJ83_09015.
- Pyruvate => Phosphoenolpyruvate. ATP + Pyruvate + H2O <=> AMP + Phosphoenolpyruvate + Orthophosphate (R00199, EC 2.7.9.2). Catalysed by pyruvate, water dikinase: ppsA (LVJ83_08285).
- alpha-D-Glucose => alpha-D-Glucose 6-phosphate. ATP + alpha-D-Glucose <=> ADP + alpha-D-Glucose 6-phosphate (R01786, EC 2.7.1.2). Catalysed by glucokinase: LVJ83_03645.
- Hydrogen peroxide => Oxygen. 2 Hydrogen peroxide <=> Oxygen + 2 H2O (R00009, EC 1.11.1.6). Catalysed by catalase: LVJ83_10665.
- (S)-Malate <=> Pyruvate. (S)-Malate + NAD+ <=> Pyruvate + CO2 + NADH + H+ (R00214, EC 1.1.1.38). Catalysed by malate dehydrogenase (oxaloacetate-decarboxylating): LVJ83_05780.
- Formate + Tetrahydrofolate => 10-Formyltetrahydrofolate. Tetrahydrofolate + Formate + ATP <=> ADP + Orthophosphate + 10-Formyltetrahydrofolate (R00943, EC 6.3.4.3). Catalysed by formate--tetrahydrofolate ligase: LVJ83_00580.
- 10-Formyltetrahydrofolate => 5,10-Methenyltetrahydrofolate. 5,10-Methenyltetrahydrofolate + H2O <=> 10-Formyltetrahydrofolate + H+ (R01655, EC 3.5.4.9). Catalysed by methylenetetrahydrofolate dehydrogenase (NADP+) / methenyltetrahydrofolate cyclohydrolase: folD (LVJ83_02285).
- 5,10-Methenyltetrahydrofolate => 5,10-Methylenetetrahydrofolate. 5,10-Methylenetetrahydrofolate + NADP+ <=> 5,10-Methenyltetrahydrofolate + NADPH (R01220, EC 1.5.1.5). Catalysed by methylenetetrahydrofolate dehydrogenase (NADP+) / methenyltetrahydrofolate cyclohydrolase: folD.
- 5,10-Methylenetetrahydrofolate => 5-Methyltetrahydrofolate. 5-Methyltetrahydrofolate + NAD+ <=> 5,10-Methylenetetrahydrofolate + NADH + H+ (R07168, EC 1.5.1.54). Catalysed by methylenetetrahydrofolate reductase (NADH): metF (LVJ83_11775).
- (S)-Malate <=> Pyruvate + CO2. (S)-Malate + NADP+ <=> Pyruvate + CO2 + NADPH + H+ (R00216, EC 1.1.1.40). Catalysed by malate dehydrogenase (oxaloacetate-decarboxylating)(NADP+): LVJ83_06370.
- D-Ribose 5-phosphate <=> 5-Phospho-alpha-D-ribose 1-diphosphate. ATP + D-Ribose 5-phosphate <=> AMP + 5-Phospho-alpha-D-ribose 1-diphosphate (R01049, EC 2.7.6.1). Catalysed by ribose-phosphate pyrophosphokinase: LVJ83_10770.
- Pyruvate => Acetyl-CoA. Pyruvate + CoA + NAD+ <=> Acetyl-CoA + CO2 + NADH + H+ (R00209, EC 1.2.1.104). Catalysed by pyruvate dehydrogenase E1 component: aceE (LVJ83_07770); dihydrolipoyl dehydrogenase: LVJ83_03805, lpdA; pyruvate dehydrogenase E2 component (dihydrolipoyllysine-residue acetyltransferase): aceF (LVJ83_07765).
- 2-Oxoglutarate => Succinyl-CoA. 2-Oxoglutarate + CoA + NAD+ <=> Succinyl-CoA + CO2 + NADH + H+ (R08549, EC 1.2.1.105). Catalysed by 2-oxoglutarate dehydrogenase E1 component: LVJ83_05135; dihydrolipoyl dehydrogenase: LVJ83_03805, lpdA; 2-oxoglutarate dehydrogenase E2 component (dihydrolipoamide succinyltransferase): odhB.
- alpha-D-Glucose 6-phosphate <=> beta-D-Fructose 6-phosphate (R02740, EC 5.3.1.9). Catalysed by glucose-6-phosphate isomerase: pgi.
- L-Serine => Ammonia + Pyruvate. L-Serine <=> Pyruvate + Ammonia (R00220, EC 4.3.1.17, 4.3.1.19). Catalysed by L-serine dehydratase: LVJ83_01605; threonine dehydratase: ilvA (LVJ83_08700).
- Formate => CO2. Formate + NAD+ <=> H+ + CO2 + NADH (R00519, EC 1.17.1.9). Catalysed by formate dehydrogenase major subunit: fdnG (LVJ83_06250); formate dehydrogenase iron-sulfur subunit: fdxH (LVJ83_06255).
- D-Gluconic acid => 6-Phospho-D-gluconate. ATP + D-Gluconic acid <=> ADP + 6-Phospho-D-gluconate (R01737, EC 2.7.1.12). Catalysed by gluconokinase: LVJ83_12560.
- Formaldehyde => Formate. S-Formylglutathione + H2O <=> Formate + Glutathione (R00527, EC 3.1.2.12). Catalysed by S-formylglutathione hydrolase: fghA (LVJ83_08340).
- Formaldehyde => Formate. S-(Hydroxymethyl)glutathione + NAD+ <=> S-Formylglutathione + NADH + H+ (R06983, EC 1.1.1.284). Catalysed by S-(hydroxymethyl)glutathione dehydrogenase / alcohol dehydrogenase: LVJ83_08545.

[Modules complete in this genome]
- Cysteine biosynthesis, serine => cysteine (M00021)
- Citrate cycle, first carbon oxidation, oxaloacetate => 2-oxoglutarate (M00010)
- Citrate cycle, second carbon oxidation, 2-oxoglutarate => oxaloacetate (M00011)
- Glyoxylate cycle (M00012)
- Glycolysis, core module involving three-carbon compounds (M00002)
- Pentose phosphate pathway (Pentose phosphate cycle) (M00004)
- PRPP biosynthesis, ribose-5P => PRPP (M00005)
- Pentose phosphate pathway, oxidative phase, glucose-6P => ribulose-5P (M00006)
- Pentose phosphate pathway, non-oxidative phase, fructose-6P => ribose-5P (M00007)
- Entner-Doudoroff pathway, glucose-6P => glyceraldehyde-3P + pyruvate (M00008)
- Citrate cycle (TCA cycle, Krebs cycle) (M00009)
- Glycine cleavage system (M00621)
- Phosphate acetyltransferase-acetate kinase pathway, acetyl-CoA => acetate (M00579)
- CAM (Crassulacean acid metabolism), dark (M00168)
- Pyruvate oxidation, pyruvate => acetyl-CoA (M00307)
- Methylcitrate cycle (M00982)
